Ubiquinone and other terpenoid-quinone biosynthesis in Helicobacter pylori Aklavik117
Subsystem of 1055531.3 (emmamglass/PATHGENN), a genome-scale metabolic model of Helicobacter pylori Aklavik117. It holds 19 reactions and 12 genes.
The model file names no subsystems; reactions are grouped by the subsystem or pathway that their identifiers have in BiGG, VMH, KEGG or MetaCyc, so a group may be only a fragment of its pathway.
Gene identifiers with a prefix, such as hpya:HPAKL117_07125, appear to be sequence matches in KEGG and can belong to other species.

1. R08774 (rxn15783_c), EC 2.1.1.201
   S-Adenosyl-L-methionine + 2-Polyprenyl-6-methoxy-1,4-benzoquinone <-> 2-Polyprenyl-3-methyl-6-methoxy-1,4-benzoquinone + S-Adenosyl-homocysteine + H+  (cytosol)
   Genes: hpya:HPAKL117_07125 or smue:SMTETUND_229

2. S-Adenosyl-L-Methione:Demethylmenaquinone Methyltransferase (rxn06831_c), EC 2.1.1.163
   2dmmq7 + S-Adenosyl-L-methionine <-> mql7 + S-Adenosyl-homocysteine + H+  (cytosol)
   Genes: hpya:HPAKL117_07125 or smue:SMTETUND_229

3. S-adenosyl-L-methione:demethylmenaquinol methyltransferase (rxn16584_c), EC 2.1.1.163
   Demethylmenaquinol + S-Adenosyl-L-methionine <-> Menaquinol + S-Adenosyl-homocysteine + H+  (cytosol)
   Genes: hpya:HPAKL117_07125 or smue:SMTETUND_229

4. R05614 (rxn32357_c), EC 2.1.1.64
   2-Octaprenyl-3-methyl-5-hydroxy-6-methoxy-1,4-benzoquinone + S-Adenosyl-L-methionine <-> Ubiquinone-8 + S-Adenosyl-homocysteine + 3 H+  (cytosol)
   Genes: tig:THII_0670

5. S-Adenosyl-L-Methionine:3-(All-Trans-Octaprenyl)Benzene-1,2-Diol 2-O-Methyltransferase (rxn03395_c), EC 2.1.1.222
   2-Octaprenyl-6-hydroxyphenol + S-Adenosyl-L-methionine <-> 2-Octaprenyl-6-methoxyphenol + S-Adenosyl-homocysteine + H+  (cytosol)
   Genes: tig:THII_0670

6. S-Adenosyl-L-Methionine:3-Polyprenylcatechol 1-O-Methyltransferase; (rxn33220_c), EC 2.1.1.-, 2.1.1.222
   3-Polyprenylcatechol + S-Adenosyl-L-methionine <-> 2-Polyprenyl-6-methoxyphenol + S-Adenosyl-homocysteine + H+  (cytosol)
   Genes: tig:THII_0670

7. R08781 (rxn15785_c), EC 2.1.1.114, 2.1.1.64
   2-Polyprenyl-3-methyl-5-hydroxy-6-methoxy-1,4-benzoquinone + S-Adenosyl-L-methionine <-> S-Adenosyl-homocysteine + Q  (cytosol)
   Genes: tig:THII_0670

8. Nadh:Menaquinone Oxidoreductase (rxn11156_c), EC 1.6.5.2
   NADH + H+ + mql7 <-> NAD + Menaquinol  (cytosol)
   Genes: nfl:COO91_09406

9. rxn03397_c, EC 2.1.1.201
   2-Octaprenyl-6-methoxy-1,4-benzoquinone + S-Adenosyl-L-methionine -> 2-Octaprenyl-3-methyl-6-methoxy-1,4-benzoquinone + S-Adenosyl-homocysteine + H+  (cytosol)
   Genes: hpya:HPAKL117_07125 or smue:SMTETUND_229

10. rxn04674 (rxn04674_c), EC 2.1.1.163
   Demethylphylloquinone + S-Adenosyl-L-methionine -> Vitamin K1 + S-Adenosyl-homocysteine + H+  (cytosol)
   Genes: hpya:HPAKL117_07125 or smue:SMTETUND_229

11. R08588 (rxn15754_c), EC 1.21.-.-
   Dehypoxanthine futalosine -> Cyclic de-hypoxanthine futalosine + 2 H+  (cytosol)
   Genes: hpya:HPAKL117_03110 or saf:SULAZ_1656

12. RXN-2562 (rxn23800_c), EC 2.1.1.95
   delta-Tocopherol + S-Adenosyl-L-methionine -> beta-Tocopherol + S-Adenosyl-homocysteine + H+  (cytosol)
   Genes: moc:BB934_00915

13. S-adenosyl-L-methionine:gamma-tocopherol 5-O-methyltransferase (rxn27334_c), EC 2.1.1.95
   gamma-Tocopherol + S-Adenosyl-L-methionine -> Vitamin E + S-Adenosyl-homocysteine + H+  (cytosol)
   Genes: moc:BB934_00915

14. 4-hydroxy-3-polyprenylbenzoate carboxy-lyase (rxn33766_c), EC 4.1.1.-
   2-Polyprenylphenol + CO2 <-> 4-Hydroxy-3-polyprenylbenzoate + H+  (cytosol)
   Genes: hpya:HPAKL117_07085 or hpya:HPAKL117_04940

15. Polyisopentenylpyrolinate:4-hydroxybenzoate nonaprenyltransferase (rxn11643_c), EC 2.5.1.-, 2.5.1.39
   Polyprenyl diphosphate + 4-Hydroxybenzoate <-> PPi + H+ + 4-Hydroxy-3-polyprenylbenzoate  (cytosol)
   Genes: hpz:HPKB_0042

16. Tyrosine Transaminase (rxn37937_c), EC 2.6.1.1, 2.6.1.5, 2.6.1.57
   L-Tyrosine + 2-Oxoglutarate <-> p-hydroxyphenylpyruvate + L-Glutamate  (cytosol)
   Genes: hpya:HPAKL117_03185

17. 4-Hydroxybenzoyl-CoA hydrolase (rxn00965_c), EC 3.1.2.23
   4-Hydroxybenzoyl-CoA + H2O -> CoA + H+ + 4-Hydroxybenzoate  (cytosol)
   Genes: ebh:BSEPE_1076

18. All-Trans-Octaprenyl-Diphosphate:4-Hydroxybenzoate 3-Octaprenyltransferase (rxn03893_c), EC 2.5.1.-, 2.5.1.39
   4-Hydroxybenzoate + Farnesylfarnesylgeraniol -> 3-Octaprenyl-4-hydroxybenzoate + PPi + H+  (cytosol)
   Genes: hpz:HPKB_0042

19. chorismate pyruvate-lyase (4-hydroxybenzoate-forming) (rxn00966_c), EC 4.1.3.40
   Pyruvate + 4-Hydroxybenzoate -> Chorismate  (cytosol)